Lysine metabolism in Salmonella enterica subsp enterica serovar Agona str SL483
Subsystem of AGORA2 Salmonella enterica subsp enterica serovar Agona str SL483, a genome-scale metabolic model of Salmonella enterica subsp enterica serovar Agona str SL483, version 2.01. It holds 22 reactions and 24 genes.

- 2-oxoadipate(2-) + CoA + NAD+ => CO2 + glutaryl-CoA(5-) + NADH in the cytosol. 2-oxodipate:lipoamide 2-oxidoreductase(decarboxylating and acceptor-succinylating), encoded by WP_000972961.1.
- N2-Acetyl-L-aminoadipyl-delta-phosphate + NADPH => N2-Acetyl-L-aminoadipate semialdehyde + NADP+ + phosphate in the cytosol. Lysine biosynthesis AAA pathway 2/AcetylCoA to Lysine, encoded by WP_001289141.1 or WP_000799940.1 or SEAG_RS17880.
- H2O + Lysopine + NADP+ <=> H+ + L-lysine + NADPH + Pyruvate in the cytosol. N2-(D-1-carboxylethyl)-L-lysine:NADP+ oxidoreductase (L-lysine-forming), encoded by SEAG_RS02235 or WP_000412193.1.
- L-lysine <=> (3S)-3,6-Diaminohexanoate in the cytosol. Lysine 2,3-aminomutase (EC 5.4.3.2), encoded by SEAG_RS21995.
- H+ + L-lysine => 1,5-Diaminopentane + CO2 in the cytosol. lysine decarboxylase (EC 4.1.1.18), encoded by (WP_000978690.1 or WP_001278580.1) or SEAG_RS13085 or SEAG_RS01550.
- 1,5-Diaminopentane + 2-Oxoglutarate => L-glutamate + H2O + H+ + Piperideine in the cytosol. Cadaverine aminotranferase, no gene assigned.
- 5-Aminopentanoate + 2-Oxoglutarate <=> L-glutamate + 5-Oxopentanoate in the cytosol. 5-aminopentanoate:2-oxoglutarate aminotransferase (EC 2.6.1.48), no gene assigned.
- 2-Oxoglutarate + N-Succinyl-LL-2,6-diaminoheptanedioate <=> L-glutamate + N-Succinyl-2-L-amino-6-oxoheptanedioate in the cytosol. succinyldiaminopimelate transaminase (EC 2.6.1.17), encoded by 454166.8.3562_8.peg.
- H2O + NAD+ + 5-Oxopentanoate <=> Glutarate + 2 H+ + NADH in the cytosol. glutarate-semialdehyde:NAD+ oxidoreductase (EC 1.2.1.20), no gene assigned.
- ATP + CoA + Glutarate => ADP + glutaryl-CoA(5-) + phosphate in the cytosol. glutaryl-CoA synthetase (EC 6.2.1.6), no gene assigned.
- 2 H2O + NAD+ + Piperideine => 5-Aminopentanoate + H+ + NADH in the cytosol. Piperideine dehydrogenase (EC 1.5.1), no gene assigned.
- L-lysine <=> D-lysine in the cytosol. Lysine racemase, encoded by SEAG_RS20130 or SEAG_RS12205.
- D-lysine <=> 2,5-Diaminohexanoate in the cytosol. D-2,6-Diaminohexanoic acid 5,6-aminomutase, encoded by WP_000045270.1.
- L-Aspartate 4-semialdehyde + Pyruvate <=> 4-hydroxy-tetrahydrodipicolinate + H2O + H+ in the cytosol. 4-hydroxy-tetrahydrodipicolinate synthase, encoded by 454166.8.2577.peg.
- 4-hydroxy-tetrahydrodipicolinate + H+ + NADH <=> H2O + NAD+ + 2,3,4,5-Tetrahydrodipicolinate in the cytosol. 4-hydroxy-tetrahydrodipicolinate reductase, encoded by 454166.8.106.peg.
- H2O + Succinyl-CoA + 2,3,4,5-Tetrahydrodipicolinate => CoA + N-Succinyl-2-L-amino-6-oxoheptanedioate in the cytosol. tetrahydrodipicolinate succinylase (EC 2.3.1.117), encoded by 454166.8.277.peg.
- H2O + N6-Acetyl-LL-2,6-diaminoheptanedioate <=> LL-2,6-Diaminoheptanedioate + Acetate in the cytosol. N-acetyl-L,L-diaminopimelate deacetylase (EC 3.5.1.47), encoded by 454166.8.4054_17.peg.
- LL-2,6-Diaminoheptanedioate <=> meso-2,6-Diaminoheptanedioate in the cytosol. diaminopimelate epimerase (EC 5.1.1.7), encoded by SEAG_RS19955 or WP_001160671.1.
- meso-2,6-Diaminoheptanedioate + H+ => CO2 + L-lysine in the cytosol. diaminopimelate decarboxylase (EC 4.1.1.20), encoded by 454166.8.2295_21.peg.
- S-Adenosyl-L-methionine + Peptidyl-L-lysine => Protein N6-Methyl-L-Lysine + S-Adenosyl-L-homocysteine in the cytosol. HMR 6975 (EC 2.1.1.43), encoded by SEAG_RS11635.
- Protein N6-Methyl-L-Lysine + S-Adenosyl-L-methionine => Protein N6,N6-dimethyl-L-lysine + S-Adenosyl-L-homocysteine in the cytosol. S-Adenosyl-L-Methionine:Cytochrome-C-L-Lysine N6-Methyltransferase (EC 2.1.1.43), encoded by SEAG_RS11635.
- H2O + N-Succinyl-LL-2,6-diaminoheptanedioate => LL-2,6-Diaminoheptanedioate + Succinate in the cytosol. succinyl-diaminopimelate desuccinylase (EC 3.5.1.18), encoded by 454166.8.2570.peg.